The Consensus Genome-Scale Metabolic Model of Yeast (hongzhonglu/digital_cell_course): Glycerophospholipid metabolism (part 1 of 4)
Organism: Saccharomyces cerevisiae S288C
466 reactions and 31 genes.

1. ethanolamine kinase, EC 2.7.1.32, 2.7.1.82
   ATP + ethanolamine -> ADP + H+ + O-phosphoethanolamine  (cytoplasm)
   Genes: EKI1 or CKI1
   Evidence: PMID 9506987

2. phosphoethanolamine cytidyltransferase, EC 2.7.7.14
   CTP + H+ + O-phosphoethanolamine -> CDP-ethanolamine + diphosphate  (cytoplasm)
   Genes: ECT1

3. glycerol-3-phosphate dehydrogenase (NAD), EC 1.1.1.8
   dihydroxyacetone phosphate + H+ + NADH -> glycerol 3-phosphate + NAD  (cytoplasm)
   Genes: GPD1 or GPD2
   Evidence: PMID 8196651

4. glycerophosphodiester phosphodiesterase (glycerophosphocholine), EC 3.1.4.46
   H2O + sn-glycero-3-phosphocholine -> choline + glycerol 3-phosphate + H+  (cytoplasm)
   Genes: GDE1
   Evidence: PMID 16141200

5. choline kinase, EC 2.7.1.32
   ATP + choline -> ADP + choline phosphate + H+  (cytoplasm)
   Genes: CKI1
   Evidence: PMID 10329685

6. choline phosphate cytididyltransferase, EC 2.7.7.15
   choline phosphate + CTP + H+ -> CDP-choline + diphosphate  (cytoplasm)
   Genes: PCT1

7. acyl dhap reductase (16:0), ER membrane, EC 1.1.1.101
   H+ + NADPH + acylglycerone phosphate (16:0) -> NADP(+) + 1-acyl-sn-glycerol 3-phosphate (16:0)  (endoplasmic reticulum membrane)
   Genes: AYR1
   Evidence: PMID 22345606

8. acyl dhap reductase (16:1), ER membrane, EC 1.1.1.101
   H+ + NADPH + acylglycerone phosphate (16:1) -> NADP(+) + 1-acyl-sn-glycerol 3-phosphate (16:1)  (endoplasmic reticulum membrane)
   Genes: AYR1
   Evidence: PMID 22345606

9. acyl dhap reductase (18:0), ER membrane, EC 1.1.1.101
   H+ + NADPH + acylglycerone phosphate (18:0) -> NADP(+) + 1-acyl-sn-glycerol 3-phosphate (18:0)  (endoplasmic reticulum membrane)
   Genes: AYR1
   Evidence: PMID 22345606

10. acyl dhap reductase (18:1), ER membrane, EC 1.1.1.101
   H+ + NADPH + acylglycerone phosphate (18:1) -> NADP(+) + 1-acyl-sn-glycerol 3-phosphate (18:1)  (endoplasmic reticulum membrane)
   Genes: AYR1
   Evidence: PMID 22345606

11. acyl dhap reductase (16:0), lipid particle, EC 1.1.1.101
   H+ + acylglycerone phosphate (16:0) + NADPH -> 1-acyl-sn-glycerol 3-phosphate (16:0) + NADP(+)  (lipid particle)
   Genes: AYR1
   Evidence: PMID 22345606

12. acyl dhap reductase (16:1), lipid particle, EC 1.1.1.101
   H+ + acylglycerone phosphate (16:1) + NADPH -> 1-acyl-sn-glycerol 3-phosphate (16:1) + NADP(+)  (lipid particle)
   Genes: AYR1
   Evidence: PMID 22345606

13. acyl dhap reductase (18:0), lipid particle, EC 1.1.1.101
   H+ + acylglycerone phosphate (18:0) + NADPH -> 1-acyl-sn-glycerol 3-phosphate (18:0) + NADP(+)  (lipid particle)
   Genes: AYR1
   Evidence: PMID 22345606

14. acyl dhap reductase (18:1), lipid particle, EC 1.1.1.101
   H+ + acylglycerone phosphate (18:1) + NADPH -> 1-acyl-sn-glycerol 3-phosphate (18:1) + NADP(+)  (lipid particle)
   Genes: AYR1
   Evidence: PMID 22345606

15. CDP-diacylglycerol synthase (1-16:0, 2-16:1), mitochondrial membrane, EC 2.7.7.41
   phosphatidate (1-16:0, 2-16:1) + CTP + H+ <-> diphosphate + CDP-diacylglycerol (1-16:0, 2-16:1)  (mitochondrial membrane)
   Genes: CDS1
   Evidence: PMID 22345606

16. phosphatidylglycerolphosphate synthase (1-16:0, 2-16:1), mitochondrial membrane, EC 2.7.8.5
   CDP-diacylglycerol (1-16:0, 2-16:1) + glycerol 3-phosphate -> CMP + 3-(3-sn-phosphatidyl)-sn-glycerol 1-phosphate (1-16:0, 2-16:1)  (mitochondrial membrane)
   Genes: PGS1
   Evidence: PMID 22345606
   Note: model.S(1588,1228) curated (PR #222)

17. CL synthase (1-16:0, 2-16:1, 3-16:0, 4-16:1), mitochondrial membrane, EC 2.7.8.41
   CDP-diacylglycerol (1-16:0, 2-16:1) + phosphatidylglycerol (1-16:0, 2-16:1) -> 2 H+ + CMP + cardiolipin (1-16:0, 2-16:1, 3-16:0, 4-16:1)  (mitochondrial membrane)
   Genes: CRD1
   Evidence: PMID 22345606
   Note: model.S(1588,1240) curated (PR #222)

18. CL (1-16:0, 2-16:1, 3-16:0, 4-16:1) phospholipase (1-position), mitochondrial membrane, EC 3.5.1.-
   H2O + cardiolipin (1-16:0, 2-16:1, 3-16:0, 4-16:1) -> H+ + monolysocardiolipin (2-16:1, 3-16:0, 4-16:1) + palmitate  (mitochondrial membrane)
   Genes: CLD1
   Evidence: PMID 22345606

19. MLCL (2-16:1, 3-16:0, 4-16:1):PC (1-16:0, 2-16:1) acyltransferase, mitochondrial membrane, EC 2.3.1.23
   monolysocardiolipin (2-16:1, 3-16:0, 4-16:1) + phosphatidylcholine (1-16:0, 2-16:1) <-> cardiolipin (1-16:1, 2-16:1, 3-16:0, 4-16:1) + 1-acylglycerophosphocholine (16:0)  (mitochondrial membrane)
   Genes: TAZ1
   Evidence: PMID 22345606

20. CL (1-16:1, 2-16:1, 3-16:0, 4-16:1) phospholipase (3-position), mitochondrial membrane, EC 3.5.1.-
   H2O + cardiolipin (1-16:1, 2-16:1, 3-16:0, 4-16:1) -> H+ + palmitate + monolysocardiolipin (1-16:1, 2-16:1, 4-16:1)  (mitochondrial membrane)
   Genes: CLD1
   Evidence: PMID 22345606

21. MLCL (1-16:1, 2-16:1, 4-16:1):PC (1-16:0, 2-16:1) acyltransferase, mitochondrial membrane, EC 2.3.1.23
   monolysocardiolipin (1-16:1, 2-16:1, 4-16:1) + phosphatidylcholine (1-16:0, 2-16:1) <-> cardiolipin (1-16:1, 2-16:1, 3-16:1, 4-16:1) + 1-acylglycerophosphocholine (16:0)  (mitochondrial membrane)
   Genes: TAZ1
   Evidence: PMID 22345606

22. MLCL (2-16:1, 3-16:1, 4-16:1):PC (1-16:0, 2-16:1) acyltransferase, mitochondrial membrane, EC 2.3.1.23
   monolysocardiolipin (2-16:1, 3-16:1, 4-16:1) + phosphatidylcholine (1-16:0, 2-16:1) <-> cardiolipin (1-16:1, 2-16:1, 3-16:1, 4-16:1) + 1-acylglycerophosphocholine (16:0)  (mitochondrial membrane)
   Genes: TAZ1
   Evidence: PMID 22345606

23. MLCL (2-16:1, 3-16:1, 4-16:1):PC (1-16:1, 2-16:1) acyltransferase, mitochondrial membrane, EC 2.3.1.23
   monolysocardiolipin (2-16:1, 3-16:1, 4-16:1) + phosphatidylcholine (1-16:1, 2-16:1) <-> cardiolipin (1-16:1, 2-16:1, 3-16:1, 4-16:1) + 1-acylglycerophosphocholine (16:1)  (mitochondrial membrane)
   Genes: TAZ1
   Evidence: PMID 22345606

24. MLCL (2-16:1, 3-16:1, 4-16:1):PC (1-18:0, 2-16:1) acyltransferase, mitochondrial membrane, EC 2.3.1.23
   monolysocardiolipin (2-16:1, 3-16:1, 4-16:1) + phosphatidylcholine (1-18:0, 2-16:1) <-> cardiolipin (1-16:1, 2-16:1, 3-16:1, 4-16:1) + 1-acylglycerophosphocholine (18:0)  (mitochondrial membrane)
   Genes: TAZ1
   Evidence: PMID 22345606

25. MLCL (2-16:1, 3-16:1, 4-16:1):PC (1-18:1, 2-16:1) acyltransferase, mitochondrial membrane, EC 2.3.1.23
   monolysocardiolipin (2-16:1, 3-16:1, 4-16:1) + phosphatidylcholine (1-18:1, 2-16:1) <-> cardiolipin (1-16:1, 2-16:1, 3-16:1, 4-16:1) + 1-acylglycerophosphocholine (18:1)  (mitochondrial membrane)
   Genes: TAZ1
   Evidence: PMID 22345606

26. MLCL (1-16:1, 2-16:1, 4-16:1):PC (1-16:1, 2-16:1) acyltransferase, mitochondrial membrane, EC 2.3.1.23
   monolysocardiolipin (1-16:1, 2-16:1, 4-16:1) + phosphatidylcholine (1-16:1, 2-16:1) <-> cardiolipin (1-16:1, 2-16:1, 3-16:1, 4-16:1) + 1-acylglycerophosphocholine (16:1)  (mitochondrial membrane)
   Genes: TAZ1
   Evidence: PMID 22345606

27. MLCL (1-16:1, 2-16:1, 4-16:1):PC (1-18:0, 2-16:1) acyltransferase, mitochondrial membrane, EC 2.3.1.23
   monolysocardiolipin (1-16:1, 2-16:1, 4-16:1) + phosphatidylcholine (1-18:0, 2-16:1) <-> cardiolipin (1-16:1, 2-16:1, 3-16:1, 4-16:1) + 1-acylglycerophosphocholine (18:0)  (mitochondrial membrane)
   Genes: TAZ1
   Evidence: PMID 22345606

28. MLCL (1-16:1, 2-16:1, 4-16:1):PC (1-18:1, 2-16:1) acyltransferase, mitochondrial membrane, EC 2.3.1.23
   monolysocardiolipin (1-16:1, 2-16:1, 4-16:1) + phosphatidylcholine (1-18:1, 2-16:1) <-> cardiolipin (1-16:1, 2-16:1, 3-16:1, 4-16:1) + 1-acylglycerophosphocholine (18:1)  (mitochondrial membrane)
   Genes: TAZ1
   Evidence: PMID 22345606

29. MLCL (2-16:1, 3-16:0, 4-16:1):PC (1-18:1, 2-16:1) acyltransferase, mitochondrial membrane, EC 2.3.1.23
   monolysocardiolipin (2-16:1, 3-16:0, 4-16:1) + phosphatidylcholine (1-18:1, 2-16:1) <-> cardiolipin (1-16:1, 2-16:1, 3-16:0, 4-16:1) + 1-acylglycerophosphocholine (18:1)  (mitochondrial membrane)
   Genes: TAZ1
   Evidence: PMID 22345606

30. MLCL (2-16:1, 3-16:0, 4-16:1):PC (1-16:1, 2-16:1) acyltransferase, mitochondrial membrane, EC 2.3.1.23
   monolysocardiolipin (2-16:1, 3-16:0, 4-16:1) + phosphatidylcholine (1-16:1, 2-16:1) <-> cardiolipin (1-16:1, 2-16:1, 3-16:0, 4-16:1) + 1-acylglycerophosphocholine (16:1)  (mitochondrial membrane)
   Genes: TAZ1
   Evidence: PMID 22345606

31. MLCL (2-16:1, 3-16:0, 4-16:1):PC (1-18:0, 2-16:1) acyltransferase, mitochondrial membrane, EC 2.3.1.23
   monolysocardiolipin (2-16:1, 3-16:0, 4-16:1) + phosphatidylcholine (1-18:0, 2-16:1) <-> cardiolipin (1-16:1, 2-16:1, 3-16:0, 4-16:1) + 1-acylglycerophosphocholine (18:0)  (mitochondrial membrane)
   Genes: TAZ1
   Evidence: PMID 22345606

32. MLCL (2-16:1, 3-16:0, 4-16:1):PC (1-18:0, 2-18:1) acyltransferase, mitochondrial membrane, EC 2.3.1.23
   monolysocardiolipin (2-16:1, 3-16:0, 4-16:1) + phosphatidylcholine (1-18:0, 2-18:1) <-> cardiolipin (1-18:1, 2-16:1, 3-16:0, 4-16:1) + 1-acylglycerophosphocholine (18:0)  (mitochondrial membrane)
   Genes: TAZ1
   Evidence: PMID 22345606

33. CL (1-18:1, 2-16:1, 3-16:0, 4-16:1) phospholipase (3-position), mitochondrial membrane, EC 3.5.1.-
   H2O + cardiolipin (1-18:1, 2-16:1, 3-16:0, 4-16:1) -> H+ + palmitate + monolysocardiolipin (1-18:1, 2-16:1, 4-16:1)  (mitochondrial membrane)
   Genes: CLD1
   Evidence: PMID 22345606

34. MLCL (1-18:1, 2-16:1, 4-16:1):PC (1-16:0, 2-16:1) acyltransferase, mitochondrial membrane, EC 2.3.1.23
   monolysocardiolipin (1-18:1, 2-16:1, 4-16:1) + phosphatidylcholine (1-16:0, 2-16:1) <-> cardiolipin (1-18:1, 2-16:1, 3-16:1, 4-16:1) + 1-acylglycerophosphocholine (16:0)  (mitochondrial membrane)
   Genes: TAZ1
   Evidence: PMID 22345606

35. MLCL (2-16:1, 3-16:1, 4-16:1):PC (1-16:0, 2-18:1) acyltransferase, mitochondrial membrane, EC 2.3.1.23
   monolysocardiolipin (2-16:1, 3-16:1, 4-16:1) + phosphatidylcholine (1-16:0, 2-18:1) <-> cardiolipin (1-18:1, 2-16:1, 3-16:1, 4-16:1) + 1-acylglycerophosphocholine (16:0)  (mitochondrial membrane)
   Genes: TAZ1
   Evidence: PMID 22345606

36. MLCL (2-16:1, 3-16:1, 4-16:1):PC (1-16:1, 2-18:1) acyltransferase, mitochondrial membrane, EC 2.3.1.23
   monolysocardiolipin (2-16:1, 3-16:1, 4-16:1) + phosphatidylcholine (1-16:1, 2-18:1) <-> cardiolipin (1-18:1, 2-16:1, 3-16:1, 4-16:1) + 1-acylglycerophosphocholine (16:1)  (mitochondrial membrane)
   Genes: TAZ1
   Evidence: PMID 22345606

37. MLCL (2-16:1, 3-16:1, 4-16:1):PC (1-18:0, 2-18:1) acyltransferase, mitochondrial membrane, EC 2.3.1.23
   monolysocardiolipin (2-16:1, 3-16:1, 4-16:1) + phosphatidylcholine (1-18:0, 2-18:1) <-> cardiolipin (1-18:1, 2-16:1, 3-16:1, 4-16:1) + 1-acylglycerophosphocholine (18:0)  (mitochondrial membrane)
   Genes: TAZ1
   Evidence: PMID 22345606

38. MLCL (2-16:1, 3-16:1, 4-16:1):PC (1-18:1, 2-18:1) acyltransferase, mitochondrial membrane, EC 2.3.1.23
   monolysocardiolipin (2-16:1, 3-16:1, 4-16:1) + phosphatidylcholine (1-18:1, 2-18:1) <-> cardiolipin (1-18:1, 2-16:1, 3-16:1, 4-16:1) + 1-acylglycerophosphocholine (18:1)  (mitochondrial membrane)
   Genes: TAZ1
   Evidence: PMID 22345606

39. MLCL (1-18:1, 2-16:1, 4-16:1):PC (1-16:1, 2-16:1) acyltransferase, mitochondrial membrane, EC 2.3.1.23
   monolysocardiolipin (1-18:1, 2-16:1, 4-16:1) + phosphatidylcholine (1-16:1, 2-16:1) <-> cardiolipin (1-18:1, 2-16:1, 3-16:1, 4-16:1) + 1-acylglycerophosphocholine (16:1)  (mitochondrial membrane)
   Genes: TAZ1
   Evidence: PMID 22345606

40. MLCL (1-18:1, 2-16:1, 4-16:1):PC (1-18:0, 2-16:1) acyltransferase, mitochondrial membrane, EC 2.3.1.23
   monolysocardiolipin (1-18:1, 2-16:1, 4-16:1) + phosphatidylcholine (1-18:0, 2-16:1) <-> cardiolipin (1-18:1, 2-16:1, 3-16:1, 4-16:1) + 1-acylglycerophosphocholine (18:0)  (mitochondrial membrane)
   Genes: TAZ1
   Evidence: PMID 22345606

41. MLCL (1-18:1, 2-16:1, 4-16:1):PC (1-18:1, 2-16:1) acyltransferase, mitochondrial membrane, EC 2.3.1.23
   monolysocardiolipin (1-18:1, 2-16:1, 4-16:1) + phosphatidylcholine (1-18:1, 2-16:1) <-> cardiolipin (1-18:1, 2-16:1, 3-16:1, 4-16:1) + 1-acylglycerophosphocholine (18:1)  (mitochondrial membrane)
   Genes: TAZ1
   Evidence: PMID 22345606

42. MLCL (2-16:1, 3-16:0, 4-16:1):PC (1-18:1, 2-18:1) acyltransferase, mitochondrial membrane, EC 2.3.1.23
   monolysocardiolipin (2-16:1, 3-16:0, 4-16:1) + phosphatidylcholine (1-18:1, 2-18:1) <-> cardiolipin (1-18:1, 2-16:1, 3-16:0, 4-16:1) + 1-acylglycerophosphocholine (18:1)  (mitochondrial membrane)
   Genes: TAZ1
   Evidence: PMID 22345606

43. MLCL (2-16:1, 3-16:0, 4-16:1):PC (1-16:0, 2-18:1) acyltransferase, mitochondrial membrane, EC 2.3.1.23
   monolysocardiolipin (2-16:1, 3-16:0, 4-16:1) + phosphatidylcholine (1-16:0, 2-18:1) <-> cardiolipin (1-18:1, 2-16:1, 3-16:0, 4-16:1) + 1-acylglycerophosphocholine (16:0)  (mitochondrial membrane)
   Genes: TAZ1
   Evidence: PMID 22345606

44. MLCL (2-16:1, 3-16:0, 4-16:1):PC (1-16:1, 2-18:1) acyltransferase, mitochondrial membrane, EC 2.3.1.23
   monolysocardiolipin (2-16:1, 3-16:0, 4-16:1) + phosphatidylcholine (1-16:1, 2-18:1) <-> cardiolipin (1-18:1, 2-16:1, 3-16:0, 4-16:1) + 1-acylglycerophosphocholine (16:1)  (mitochondrial membrane)
   Genes: TAZ1
   Evidence: PMID 22345606

45. MLCL (2-16:1, 3-18:0, 4-16:1):PC (1-16:1, 2-16:1) acyltransferase, mitochondrial membrane, EC 2.3.1.23
   monolysocardiolipin (2-16:1, 3-18:0, 4-16:1) + phosphatidylcholine (1-16:1, 2-16:1) <-> cardiolipin (1-16:1, 2-16:1, 3-18:0, 4-16:1) + 1-acylglycerophosphocholine (16:1)  (mitochondrial membrane)
   Genes: TAZ1
   Evidence: PMID 22345606

46. CL (1-16:1, 2-16:1, 3-18:0, 4-16:1) phospholipase (3-position), mitochondrial membrane, EC 3.5.1.-
   H2O + cardiolipin (1-16:1, 2-16:1, 3-18:0, 4-16:1) -> H+ + stearate + monolysocardiolipin (1-16:1, 2-16:1, 4-16:1)  (mitochondrial membrane)
   Genes: CLD1
   Evidence: PMID 22345606

47. MLCL (1-16:1, 2-16:1, 4-16:1):PC (1-16:0, 2-18:1) acyltransferase, mitochondrial membrane, EC 2.3.1.23
   monolysocardiolipin (1-16:1, 2-16:1, 4-16:1) + phosphatidylcholine (1-16:0, 2-18:1) <-> cardiolipin (1-16:1, 2-16:1, 3-18:1, 4-16:1) + 1-acylglycerophosphocholine (16:0)  (mitochondrial membrane)
   Genes: TAZ1
   Evidence: PMID 22345606

48. MLCL (2-16:1, 3-18:1, 4-16:1):PC (1-16:0, 2-16:1) acyltransferase, mitochondrial membrane, EC 2.3.1.23
   monolysocardiolipin (2-16:1, 3-18:1, 4-16:1) + phosphatidylcholine (1-16:0, 2-16:1) <-> cardiolipin (1-16:1, 2-16:1, 3-18:1, 4-16:1) + 1-acylglycerophosphocholine (16:0)  (mitochondrial membrane)
   Genes: TAZ1
   Evidence: PMID 22345606

49. MLCL (2-16:1, 3-18:1, 4-16:1):PC (1-16:1, 2-16:1) acyltransferase, mitochondrial membrane, EC 2.3.1.23
   monolysocardiolipin (2-16:1, 3-18:1, 4-16:1) + phosphatidylcholine (1-16:1, 2-16:1) <-> cardiolipin (1-16:1, 2-16:1, 3-18:1, 4-16:1) + 1-acylglycerophosphocholine (16:1)  (mitochondrial membrane)
   Genes: TAZ1
   Evidence: PMID 22345606

50. MLCL (2-16:1, 3-18:1, 4-16:1):PC (1-18:0, 2-16:1) acyltransferase, mitochondrial membrane, EC 2.3.1.23
   monolysocardiolipin (2-16:1, 3-18:1, 4-16:1) + phosphatidylcholine (1-18:0, 2-16:1) <-> cardiolipin (1-16:1, 2-16:1, 3-18:1, 4-16:1) + 1-acylglycerophosphocholine (18:0)  (mitochondrial membrane)
   Genes: TAZ1
   Evidence: PMID 22345606

51. MLCL (2-16:1, 3-18:1, 4-16:1):PC (1-18:1, 2-16:1) acyltransferase, mitochondrial membrane, EC 2.3.1.23
   monolysocardiolipin (2-16:1, 3-18:1, 4-16:1) + phosphatidylcholine (1-18:1, 2-16:1) <-> cardiolipin (1-16:1, 2-16:1, 3-18:1, 4-16:1) + 1-acylglycerophosphocholine (18:1)  (mitochondrial membrane)
   Genes: TAZ1
   Evidence: PMID 22345606

52. MLCL (1-16:1, 2-16:1, 4-16:1):PC (1-16:1, 2-18:1) acyltransferase, mitochondrial membrane, EC 2.3.1.23
   monolysocardiolipin (1-16:1, 2-16:1, 4-16:1) + phosphatidylcholine (1-16:1, 2-18:1) <-> cardiolipin (1-16:1, 2-16:1, 3-18:1, 4-16:1) + 1-acylglycerophosphocholine (16:1)  (mitochondrial membrane)
   Genes: TAZ1
   Evidence: PMID 22345606

53. MLCL (1-16:1, 2-16:1, 4-16:1):PC (1-18:0, 2-18:1) acyltransferase, mitochondrial membrane, EC 2.3.1.23
   monolysocardiolipin (1-16:1, 2-16:1, 4-16:1) + phosphatidylcholine (1-18:0, 2-18:1) <-> cardiolipin (1-16:1, 2-16:1, 3-18:1, 4-16:1) + 1-acylglycerophosphocholine (18:0)  (mitochondrial membrane)
   Genes: TAZ1
   Evidence: PMID 22345606

54. MLCL (1-16:1, 2-16:1, 4-16:1):PC (1-18:1, 2-18:1) acyltransferase, mitochondrial membrane, EC 2.3.1.23
   monolysocardiolipin (1-16:1, 2-16:1, 4-16:1) + phosphatidylcholine (1-18:1, 2-18:1) <-> cardiolipin (1-16:1, 2-16:1, 3-18:1, 4-16:1) + 1-acylglycerophosphocholine (18:1)  (mitochondrial membrane)
   Genes: TAZ1
   Evidence: PMID 22345606

55. MLCL (2-16:1, 3-18:0, 4-16:1):PC (1-18:1, 2-16:1) acyltransferase, mitochondrial membrane, EC 2.3.1.23
   monolysocardiolipin (2-16:1, 3-18:0, 4-16:1) + phosphatidylcholine (1-18:1, 2-16:1) <-> cardiolipin (1-16:1, 2-16:1, 3-18:0, 4-16:1) + 1-acylglycerophosphocholine (18:1)  (mitochondrial membrane)
   Genes: TAZ1
   Evidence: PMID 22345606

56. MLCL (2-16:1, 3-18:0, 4-16:1):PC (1-16:0, 2-16:1) acyltransferase, mitochondrial membrane, EC 2.3.1.23
   monolysocardiolipin (2-16:1, 3-18:0, 4-16:1) + phosphatidylcholine (1-16:0, 2-16:1) <-> cardiolipin (1-16:1, 2-16:1, 3-18:0, 4-16:1) + 1-acylglycerophosphocholine (16:0)  (mitochondrial membrane)
   Genes: TAZ1
   Evidence: PMID 22345606

57. MLCL (2-16:1, 3-18:0, 4-16:1):PC (1-18:0, 2-16:1) acyltransferase, mitochondrial membrane, EC 2.3.1.23
   monolysocardiolipin (2-16:1, 3-18:0, 4-16:1) + phosphatidylcholine (1-18:0, 2-16:1) <-> cardiolipin (1-16:1, 2-16:1, 3-18:0, 4-16:1) + 1-acylglycerophosphocholine (18:0)  (mitochondrial membrane)
   Genes: TAZ1
   Evidence: PMID 22345606

58. MLCL (2-16:1, 3-18:0, 4-16:1):PC (1-18:0, 2-18:1) acyltransferase, mitochondrial membrane, EC 2.3.1.23
   monolysocardiolipin (2-16:1, 3-18:0, 4-16:1) + phosphatidylcholine (1-18:0, 2-18:1) <-> cardiolipin (1-18:1, 2-16:1, 3-18:0, 4-16:1) + 1-acylglycerophosphocholine (18:0)  (mitochondrial membrane)
   Genes: TAZ1
   Evidence: PMID 22345606

59. CL (1-18:1, 2-16:1, 3-18:0, 4-16:1) phospholipase (3-position), mitochondrial membrane, EC 3.5.1.-
   H2O + cardiolipin (1-18:1, 2-16:1, 3-18:0, 4-16:1) -> H+ + stearate + monolysocardiolipin (1-18:1, 2-16:1, 4-16:1)  (mitochondrial membrane)
   Genes: CLD1
   Evidence: PMID 22345606

60. MLCL (1-18:1, 2-16:1, 4-16:1):PC (1-16:0, 2-18:1) acyltransferase, mitochondrial membrane, EC 2.3.1.23
   monolysocardiolipin (1-18:1, 2-16:1, 4-16:1) + phosphatidylcholine (1-16:0, 2-18:1) <-> cardiolipin (1-18:1, 2-16:1, 3-18:1, 4-16:1) + 1-acylglycerophosphocholine (16:0)  (mitochondrial membrane)
   Genes: TAZ1
   Evidence: PMID 22345606

61. MLCL (2-16:1, 3-18:1, 4-16:1):PC (1-16:0, 2-18:1) acyltransferase, mitochondrial membrane, EC 2.3.1.23
   monolysocardiolipin (2-16:1, 3-18:1, 4-16:1) + phosphatidylcholine (1-16:0, 2-18:1) <-> cardiolipin (1-18:1, 2-16:1, 3-18:1, 4-16:1) + 1-acylglycerophosphocholine (16:0)  (mitochondrial membrane)
   Genes: TAZ1
   Evidence: PMID 22345606

62. MLCL (2-16:1, 3-18:1, 4-16:1):PC (1-16:1, 2-18:1) acyltransferase, mitochondrial membrane, EC 2.3.1.23
   monolysocardiolipin (2-16:1, 3-18:1, 4-16:1) + phosphatidylcholine (1-16:1, 2-18:1) <-> cardiolipin (1-18:1, 2-16:1, 3-18:1, 4-16:1) + 1-acylglycerophosphocholine (16:1)  (mitochondrial membrane)
   Genes: TAZ1
   Evidence: PMID 22345606

63. MLCL (2-16:1, 3-18:1, 4-16:1):PC (1-18:0, 2-18:1) acyltransferase, mitochondrial membrane, EC 2.3.1.23
   monolysocardiolipin (2-16:1, 3-18:1, 4-16:1) + phosphatidylcholine (1-18:0, 2-18:1) <-> cardiolipin (1-18:1, 2-16:1, 3-18:1, 4-16:1) + 1-acylglycerophosphocholine (18:0)  (mitochondrial membrane)
   Genes: TAZ1
   Evidence: PMID 22345606

64. MLCL (2-16:1, 3-18:1, 4-16:1):PC (1-18:1, 2-18:1) acyltransferase, mitochondrial membrane, EC 2.3.1.23
   monolysocardiolipin (2-16:1, 3-18:1, 4-16:1) + phosphatidylcholine (1-18:1, 2-18:1) <-> cardiolipin (1-18:1, 2-16:1, 3-18:1, 4-16:1) + 1-acylglycerophosphocholine (18:1)  (mitochondrial membrane)
   Genes: TAZ1
   Evidence: PMID 22345606

65. MLCL (1-18:1, 2-16:1, 4-16:1):PC (1-16:1, 2-18:1) acyltransferase, mitochondrial membrane, EC 2.3.1.23
   monolysocardiolipin (1-18:1, 2-16:1, 4-16:1) + phosphatidylcholine (1-16:1, 2-18:1) <-> cardiolipin (1-18:1, 2-16:1, 3-18:1, 4-16:1) + 1-acylglycerophosphocholine (16:1)  (mitochondrial membrane)
   Genes: TAZ1
   Evidence: PMID 22345606

66. MLCL (1-18:1, 2-16:1, 4-16:1):PC (1-18:0, 2-18:1) acyltransferase, mitochondrial membrane, EC 2.3.1.23
   monolysocardiolipin (1-18:1, 2-16:1, 4-16:1) + phosphatidylcholine (1-18:0, 2-18:1) <-> cardiolipin (1-18:1, 2-16:1, 3-18:1, 4-16:1) + 1-acylglycerophosphocholine (18:0)  (mitochondrial membrane)
   Genes: TAZ1
   Evidence: PMID 22345606

67. MLCL (1-18:1, 2-16:1, 4-16:1):PC (1-18:1, 2-18:1) acyltransferase, mitochondrial membrane, EC 2.3.1.23
   monolysocardiolipin (1-18:1, 2-16:1, 4-16:1) + phosphatidylcholine (1-18:1, 2-18:1) <-> cardiolipin (1-18:1, 2-16:1, 3-18:1, 4-16:1) + 1-acylglycerophosphocholine (18:1)  (mitochondrial membrane)
   Genes: TAZ1
   Evidence: PMID 22345606

68. MLCL (2-16:1, 3-18:0, 4-16:1):PC (1-18:1, 2-18:1) acyltransferase, mitochondrial membrane, EC 2.3.1.23
   monolysocardiolipin (2-16:1, 3-18:0, 4-16:1) + phosphatidylcholine (1-18:1, 2-18:1) <-> cardiolipin (1-18:1, 2-16:1, 3-18:0, 4-16:1) + 1-acylglycerophosphocholine (18:1)  (mitochondrial membrane)
   Genes: TAZ1
   Evidence: PMID 22345606

69. MLCL (2-16:1, 3-18:0, 4-16:1):PC (1-16:0, 2-18:1) acyltransferase, mitochondrial membrane, EC 2.3.1.23
   monolysocardiolipin (2-16:1, 3-18:0, 4-16:1) + phosphatidylcholine (1-16:0, 2-18:1) <-> cardiolipin (1-18:1, 2-16:1, 3-18:0, 4-16:1) + 1-acylglycerophosphocholine (16:0)  (mitochondrial membrane)
   Genes: TAZ1
   Evidence: PMID 22345606

70. MLCL (2-16:1, 3-18:0, 4-16:1):PC (1-16:1, 2-18:1) acyltransferase, mitochondrial membrane, EC 2.3.1.23
   monolysocardiolipin (2-16:1, 3-18:0, 4-16:1) + phosphatidylcholine (1-16:1, 2-18:1) <-> cardiolipin (1-18:1, 2-16:1, 3-18:0, 4-16:1) + 1-acylglycerophosphocholine (16:1)  (mitochondrial membrane)
   Genes: TAZ1
   Evidence: PMID 22345606

71. MLCL (2-16:1, 3-16:0, 4-18:1):PC (1-16:1, 2-16:1) acyltransferase, mitochondrial membrane, EC 2.3.1.23
   monolysocardiolipin (2-16:1, 3-16:0, 4-18:1) + phosphatidylcholine (1-16:1, 2-16:1) <-> cardiolipin (1-16:1, 2-16:1, 3-16:0, 4-18:1) + 1-acylglycerophosphocholine (16:1)  (mitochondrial membrane)
   Genes: TAZ1
   Evidence: PMID 22345606

72. CL (1-16:1, 2-16:1, 3-16:0, 4-18:1) phospholipase (3-position), mitochondrial membrane, EC 3.5.1.-
   H2O + cardiolipin (1-16:1, 2-16:1, 3-16:0, 4-18:1) -> H+ + palmitate + monolysocardiolipin (1-16:1, 2-16:1, 4-18:1)  (mitochondrial membrane)
   Genes: CLD1
   Evidence: PMID 22345606

73. MLCL (1-16:1, 2-16:1, 4-18:1):PC (1-16:0, 2-16:1) acyltransferase, mitochondrial membrane, EC 2.3.1.23
   monolysocardiolipin (1-16:1, 2-16:1, 4-18:1) + phosphatidylcholine (1-16:0, 2-16:1) <-> cardiolipin (1-16:1, 2-16:1, 3-16:1, 4-18:1) + 1-acylglycerophosphocholine (16:0)  (mitochondrial membrane)
   Genes: TAZ1
   Evidence: PMID 22345606

74. MLCL (2-16:1, 3-16:1, 4-18:1):PC (1-16:0, 2-16:1) acyltransferase, mitochondrial membrane, EC 2.3.1.23
   monolysocardiolipin (2-16:1, 3-16:1, 4-18:1) + phosphatidylcholine (1-16:0, 2-16:1) <-> cardiolipin (1-16:1, 2-16:1, 3-16:1, 4-18:1) + 1-acylglycerophosphocholine (16:0)  (mitochondrial membrane)
   Genes: TAZ1
   Evidence: PMID 22345606

75. MLCL (2-16:1, 3-16:1, 4-18:1):PC (1-16:1, 2-16:1) acyltransferase, mitochondrial membrane, EC 2.3.1.23
   monolysocardiolipin (2-16:1, 3-16:1, 4-18:1) + phosphatidylcholine (1-16:1, 2-16:1) <-> cardiolipin (1-16:1, 2-16:1, 3-16:1, 4-18:1) + 1-acylglycerophosphocholine (16:1)  (mitochondrial membrane)
   Genes: TAZ1
   Evidence: PMID 22345606

76. MLCL (2-16:1, 3-16:1, 4-18:1):PC (1-18:0, 2-16:1) acyltransferase, mitochondrial membrane, EC 2.3.1.23
   monolysocardiolipin (2-16:1, 3-16:1, 4-18:1) + phosphatidylcholine (1-18:0, 2-16:1) <-> cardiolipin (1-16:1, 2-16:1, 3-16:1, 4-18:1) + 1-acylglycerophosphocholine (18:0)  (mitochondrial membrane)
   Genes: TAZ1
   Evidence: PMID 22345606

77. MLCL (2-16:1, 3-16:1, 4-18:1):PC (1-18:1, 2-16:1) acyltransferase, mitochondrial membrane, EC 2.3.1.23
   monolysocardiolipin (2-16:1, 3-16:1, 4-18:1) + phosphatidylcholine (1-18:1, 2-16:1) <-> cardiolipin (1-16:1, 2-16:1, 3-16:1, 4-18:1) + 1-acylglycerophosphocholine (18:1)  (mitochondrial membrane)
   Genes: TAZ1
   Evidence: PMID 22345606

78. MLCL (1-16:1, 2-16:1, 4-18:1):PC (1-16:1, 2-16:1) acyltransferase, mitochondrial membrane, EC 2.3.1.23
   monolysocardiolipin (1-16:1, 2-16:1, 4-18:1) + phosphatidylcholine (1-16:1, 2-16:1) <-> cardiolipin (1-16:1, 2-16:1, 3-16:1, 4-18:1) + 1-acylglycerophosphocholine (16:1)  (mitochondrial membrane)
   Genes: TAZ1
   Evidence: PMID 22345606

79. MLCL (1-16:1, 2-16:1, 4-18:1):PC (1-18:0, 2-16:1) acyltransferase, mitochondrial membrane, EC 2.3.1.23
   monolysocardiolipin (1-16:1, 2-16:1, 4-18:1) + phosphatidylcholine (1-18:0, 2-16:1) <-> cardiolipin (1-16:1, 2-16:1, 3-16:1, 4-18:1) + 1-acylglycerophosphocholine (18:0)  (mitochondrial membrane)
   Genes: TAZ1
   Evidence: PMID 22345606

80. MLCL (1-16:1, 2-16:1, 4-18:1):PC (1-18:1, 2-16:1) acyltransferase, mitochondrial membrane, EC 2.3.1.23
   monolysocardiolipin (1-16:1, 2-16:1, 4-18:1) + phosphatidylcholine (1-18:1, 2-16:1) <-> cardiolipin (1-16:1, 2-16:1, 3-16:1, 4-18:1) + 1-acylglycerophosphocholine (18:1)  (mitochondrial membrane)
   Genes: TAZ1
   Evidence: PMID 22345606

81. MLCL (2-16:1, 3-16:0, 4-18:1):PC (1-18:1, 2-16:1) acyltransferase, mitochondrial membrane, EC 2.3.1.23
   monolysocardiolipin (2-16:1, 3-16:0, 4-18:1) + phosphatidylcholine (1-18:1, 2-16:1) <-> cardiolipin (1-16:1, 2-16:1, 3-16:0, 4-18:1) + 1-acylglycerophosphocholine (18:1)  (mitochondrial membrane)
   Genes: TAZ1
   Evidence: PMID 22345606

82. MLCL (2-16:1, 3-16:0, 4-18:1):PC (1-16:0, 2-16:1) acyltransferase, mitochondrial membrane, EC 2.3.1.23
   monolysocardiolipin (2-16:1, 3-16:0, 4-18:1) + phosphatidylcholine (1-16:0, 2-16:1) <-> cardiolipin (1-16:1, 2-16:1, 3-16:0, 4-18:1) + 1-acylglycerophosphocholine (16:0)  (mitochondrial membrane)
   Genes: TAZ1
   Evidence: PMID 22345606

83. MLCL (2-16:1, 3-16:0, 4-18:1):PC (1-18:0, 2-16:1) acyltransferase, mitochondrial membrane, EC 2.3.1.23
   monolysocardiolipin (2-16:1, 3-16:0, 4-18:1) + phosphatidylcholine (1-18:0, 2-16:1) <-> cardiolipin (1-16:1, 2-16:1, 3-16:0, 4-18:1) + 1-acylglycerophosphocholine (18:0)  (mitochondrial membrane)
   Genes: TAZ1
   Evidence: PMID 22345606

84. MLCL (2-16:1, 3-16:0, 4-18:1):PC (1-18:0, 2-18:1) acyltransferase, mitochondrial membrane, EC 2.3.1.23
   monolysocardiolipin (2-16:1, 3-16:0, 4-18:1) + phosphatidylcholine (1-18:0, 2-18:1) <-> cardiolipin (1-18:1, 2-16:1, 3-16:0, 4-18:1) + 1-acylglycerophosphocholine (18:0)  (mitochondrial membrane)
   Genes: TAZ1
   Evidence: PMID 22345606

85. CL (1-18:1, 2-16:1, 3-16:0, 4-18:1) phospholipase (3-position), mitochondrial membrane, EC 3.5.1.-
   H2O + cardiolipin (1-18:1, 2-16:1, 3-16:0, 4-18:1) -> H+ + palmitate + monolysocardiolipin (1-18:1, 2-16:1, 4-18:1)  (mitochondrial membrane)
   Genes: CLD1
   Evidence: PMID 22345606

86. MLCL (1-18:1, 2-16:1, 4-18:1):PC (1-16:0, 2-16:1) acyltransferase, mitochondrial membrane, EC 2.3.1.23
   monolysocardiolipin (1-18:1, 2-16:1, 4-18:1) + phosphatidylcholine (1-16:0, 2-16:1) <-> cardiolipin (1-18:1, 2-16:1, 3-16:1, 4-18:1) + 1-acylglycerophosphocholine (16:0)  (mitochondrial membrane)
   Genes: TAZ1
   Evidence: PMID 22345606

87. MLCL (2-16:1, 3-16:1, 4-18:1):PC (1-16:0, 2-18:1) acyltransferase, mitochondrial membrane, EC 2.3.1.23
   monolysocardiolipin (2-16:1, 3-16:1, 4-18:1) + phosphatidylcholine (1-16:0, 2-18:1) <-> cardiolipin (1-18:1, 2-16:1, 3-16:1, 4-18:1) + 1-acylglycerophosphocholine (16:0)  (mitochondrial membrane)
   Genes: TAZ1
   Evidence: PMID 22345606

88. MLCL (2-16:1, 3-16:1, 4-18:1):PC (1-16:1, 2-18:1) acyltransferase, mitochondrial membrane, EC 2.3.1.23
   monolysocardiolipin (2-16:1, 3-16:1, 4-18:1) + phosphatidylcholine (1-16:1, 2-18:1) <-> cardiolipin (1-18:1, 2-16:1, 3-16:1, 4-18:1) + 1-acylglycerophosphocholine (16:1)  (mitochondrial membrane)
   Genes: TAZ1
   Evidence: PMID 22345606

89. MLCL (2-16:1, 3-16:1, 4-18:1):PC (1-18:0, 2-18:1) acyltransferase, mitochondrial membrane, EC 2.3.1.23
   monolysocardiolipin (2-16:1, 3-16:1, 4-18:1) + phosphatidylcholine (1-18:0, 2-18:1) <-> cardiolipin (1-18:1, 2-16:1, 3-16:1, 4-18:1) + 1-acylglycerophosphocholine (18:0)  (mitochondrial membrane)
   Genes: TAZ1
   Evidence: PMID 22345606

90. MLCL (2-16:1, 3-16:1, 4-18:1):PC (1-18:1, 2-18:1) acyltransferase, mitochondrial membrane, EC 2.3.1.23
   monolysocardiolipin (2-16:1, 3-16:1, 4-18:1) + phosphatidylcholine (1-18:1, 2-18:1) <-> cardiolipin (1-18:1, 2-16:1, 3-16:1, 4-18:1) + 1-acylglycerophosphocholine (18:1)  (mitochondrial membrane)
   Genes: TAZ1
   Evidence: PMID 22345606

91. MLCL (1-18:1, 2-16:1, 4-18:1):PC (1-16:1, 2-16:1) acyltransferase, mitochondrial membrane, EC 2.3.1.23
   monolysocardiolipin (1-18:1, 2-16:1, 4-18:1) + phosphatidylcholine (1-16:1, 2-16:1) <-> cardiolipin (1-18:1, 2-16:1, 3-16:1, 4-18:1) + 1-acylglycerophosphocholine (16:1)  (mitochondrial membrane)
   Genes: TAZ1
   Evidence: PMID 22345606

92. MLCL (1-18:1, 2-16:1, 4-18:1):PC (1-18:0, 2-16:1) acyltransferase, mitochondrial membrane, EC 2.3.1.23
   monolysocardiolipin (1-18:1, 2-16:1, 4-18:1) + phosphatidylcholine (1-18:0, 2-16:1) <-> cardiolipin (1-18:1, 2-16:1, 3-16:1, 4-18:1) + 1-acylglycerophosphocholine (18:0)  (mitochondrial membrane)
   Genes: TAZ1
   Evidence: PMID 22345606

93. MLCL (1-18:1, 2-16:1, 4-18:1):PC (1-18:1, 2-16:1) acyltransferase, mitochondrial membrane, EC 2.3.1.23
   monolysocardiolipin (1-18:1, 2-16:1, 4-18:1) + phosphatidylcholine (1-18:1, 2-16:1) <-> cardiolipin (1-18:1, 2-16:1, 3-16:1, 4-18:1) + 1-acylglycerophosphocholine (18:1)  (mitochondrial membrane)
   Genes: TAZ1
   Evidence: PMID 22345606

94. MLCL (2-16:1, 3-16:0, 4-18:1):PC (1-18:1, 2-18:1) acyltransferase, mitochondrial membrane, EC 2.3.1.23
   monolysocardiolipin (2-16:1, 3-16:0, 4-18:1) + phosphatidylcholine (1-18:1, 2-18:1) <-> cardiolipin (1-18:1, 2-16:1, 3-16:0, 4-18:1) + 1-acylglycerophosphocholine (18:1)  (mitochondrial membrane)
   Genes: TAZ1
   Evidence: PMID 22345606

95. MLCL (2-16:1, 3-16:0, 4-18:1):PC (1-16:0, 2-18:1) acyltransferase, mitochondrial membrane, EC 2.3.1.23
   monolysocardiolipin (2-16:1, 3-16:0, 4-18:1) + phosphatidylcholine (1-16:0, 2-18:1) <-> cardiolipin (1-18:1, 2-16:1, 3-16:0, 4-18:1) + 1-acylglycerophosphocholine (16:0)  (mitochondrial membrane)
   Genes: TAZ1
   Evidence: PMID 22345606

96. MLCL (2-16:1, 3-16:0, 4-18:1):PC (1-16:1, 2-18:1) acyltransferase, mitochondrial membrane, EC 2.3.1.23
   monolysocardiolipin (2-16:1, 3-16:0, 4-18:1) + phosphatidylcholine (1-16:1, 2-18:1) <-> cardiolipin (1-18:1, 2-16:1, 3-16:0, 4-18:1) + 1-acylglycerophosphocholine (16:1)  (mitochondrial membrane)
   Genes: TAZ1
   Evidence: PMID 22345606

97. MLCL (2-18:1, 3-16:0, 4-16:1):PC (1-16:1, 2-16:1) acyltransferase, mitochondrial membrane, EC 2.3.1.23
   monolysocardiolipin (2-18:1, 3-16:0, 4-16:1) + phosphatidylcholine (1-16:1, 2-16:1) <-> cardiolipin (1-16:1, 2-18:1, 3-16:0, 4-16:1) + 1-acylglycerophosphocholine (16:1)  (mitochondrial membrane)
   Genes: TAZ1
   Evidence: PMID 22345606

98. CL (1-16:1, 2-18:1, 3-16:0, 4-16:1) phospholipase (3-position), mitochondrial membrane, EC 3.5.1.-
   H2O + cardiolipin (1-16:1, 2-18:1, 3-16:0, 4-16:1) -> H+ + palmitate + monolysocardiolipin (1-16:1, 2-18:1, 4-16:1)  (mitochondrial membrane)
   Genes: CLD1
   Evidence: PMID 22345606

99. MLCL (1-16:1, 2-18:1, 4-16:1):PC (1-16:0, 2-16:1) acyltransferase, mitochondrial membrane, EC 2.3.1.23
   monolysocardiolipin (1-16:1, 2-18:1, 4-16:1) + phosphatidylcholine (1-16:0, 2-16:1) <-> cardiolipin (1-16:1, 2-18:1, 3-16:1, 4-16:1) + 1-acylglycerophosphocholine (16:0)  (mitochondrial membrane)
   Genes: TAZ1
   Evidence: PMID 22345606

100. MLCL (2-18:1, 3-16:1, 4-16:1):PC (1-16:0, 2-16:1) acyltransferase, mitochondrial membrane, EC 2.3.1.23
   monolysocardiolipin (2-18:1, 3-16:1, 4-16:1) + phosphatidylcholine (1-16:0, 2-16:1) <-> cardiolipin (1-16:1, 2-18:1, 3-16:1, 4-16:1) + 1-acylglycerophosphocholine (16:0)  (mitochondrial membrane)
   Genes: TAZ1
   Evidence: PMID 22345606

101. MLCL (2-18:1, 3-16:1, 4-16:1):PC (1-16:1, 2-16:1) acyltransferase, mitochondrial membrane, EC 2.3.1.23
   monolysocardiolipin (2-18:1, 3-16:1, 4-16:1) + phosphatidylcholine (1-16:1, 2-16:1) <-> cardiolipin (1-16:1, 2-18:1, 3-16:1, 4-16:1) + 1-acylglycerophosphocholine (16:1)  (mitochondrial membrane)
   Genes: TAZ1
   Evidence: PMID 22345606

102. MLCL (2-18:1, 3-16:1, 4-16:1):PC (1-18:0, 2-16:1) acyltransferase, mitochondrial membrane, EC 2.3.1.23
   monolysocardiolipin (2-18:1, 3-16:1, 4-16:1) + phosphatidylcholine (1-18:0, 2-16:1) <-> cardiolipin (1-16:1, 2-18:1, 3-16:1, 4-16:1) + 1-acylglycerophosphocholine (18:0)  (mitochondrial membrane)
   Genes: TAZ1
   Evidence: PMID 22345606

103. MLCL (2-18:1, 3-16:1, 4-16:1):PC (1-18:1, 2-16:1) acyltransferase, mitochondrial membrane, EC 2.3.1.23
   monolysocardiolipin (2-18:1, 3-16:1, 4-16:1) + phosphatidylcholine (1-18:1, 2-16:1) <-> cardiolipin (1-16:1, 2-18:1, 3-16:1, 4-16:1) + 1-acylglycerophosphocholine (18:1)  (mitochondrial membrane)
   Genes: TAZ1
   Evidence: PMID 22345606

104. MLCL (1-16:1, 2-18:1, 4-16:1):PC (1-16:1, 2-16:1) acyltransferase, mitochondrial membrane, EC 2.3.1.23
   monolysocardiolipin (1-16:1, 2-18:1, 4-16:1) + phosphatidylcholine (1-16:1, 2-16:1) <-> cardiolipin (1-16:1, 2-18:1, 3-16:1, 4-16:1) + 1-acylglycerophosphocholine (16:1)  (mitochondrial membrane)
   Genes: TAZ1
   Evidence: PMID 22345606

105. MLCL (1-16:1, 2-18:1, 4-16:1):PC (1-18:0, 2-16:1) acyltransferase, mitochondrial membrane, EC 2.3.1.23
   monolysocardiolipin (1-16:1, 2-18:1, 4-16:1) + phosphatidylcholine (1-18:0, 2-16:1) <-> cardiolipin (1-16:1, 2-18:1, 3-16:1, 4-16:1) + 1-acylglycerophosphocholine (18:0)  (mitochondrial membrane)
   Genes: TAZ1
   Evidence: PMID 22345606

106. MLCL (1-16:1, 2-18:1, 4-16:1):PC (1-18:1, 2-16:1) acyltransferase, mitochondrial membrane, EC 2.3.1.23
   monolysocardiolipin (1-16:1, 2-18:1, 4-16:1) + phosphatidylcholine (1-18:1, 2-16:1) <-> cardiolipin (1-16:1, 2-18:1, 3-16:1, 4-16:1) + 1-acylglycerophosphocholine (18:1)  (mitochondrial membrane)
   Genes: TAZ1
   Evidence: PMID 22345606

107. MLCL (2-18:1, 3-16:0, 4-16:1):PC (1-18:1, 2-16:1) acyltransferase, mitochondrial membrane, EC 2.3.1.23
   monolysocardiolipin (2-18:1, 3-16:0, 4-16:1) + phosphatidylcholine (1-18:1, 2-16:1) <-> cardiolipin (1-16:1, 2-18:1, 3-16:0, 4-16:1) + 1-acylglycerophosphocholine (18:1)  (mitochondrial membrane)
   Genes: TAZ1
   Evidence: PMID 22345606

108. MLCL (2-18:1, 3-16:0, 4-16:1):PC (1-16:0, 2-16:1) acyltransferase, mitochondrial membrane, EC 2.3.1.23
   monolysocardiolipin (2-18:1, 3-16:0, 4-16:1) + phosphatidylcholine (1-16:0, 2-16:1) <-> cardiolipin (1-16:1, 2-18:1, 3-16:0, 4-16:1) + 1-acylglycerophosphocholine (16:0)  (mitochondrial membrane)
   Genes: TAZ1
   Evidence: PMID 22345606

109. MLCL (2-18:1, 3-16:0, 4-16:1):PC (1-18:0, 2-16:1) acyltransferase, mitochondrial membrane, EC 2.3.1.23
   monolysocardiolipin (2-18:1, 3-16:0, 4-16:1) + phosphatidylcholine (1-18:0, 2-16:1) <-> cardiolipin (1-16:1, 2-18:1, 3-16:0, 4-16:1) + 1-acylglycerophosphocholine (18:0)  (mitochondrial membrane)
   Genes: TAZ1
   Evidence: PMID 22345606

110. MLCL (2-18:1, 3-16:0, 4-16:1):PC (1-18:0, 2-18:1) acyltransferase, mitochondrial membrane, EC 2.3.1.23
   monolysocardiolipin (2-18:1, 3-16:0, 4-16:1) + phosphatidylcholine (1-18:0, 2-18:1) <-> 1-acylglycerophosphocholine (18:0) + cardiolipin (1-18:1, 2-18:1, 3-16:0, 4-16:1)  (mitochondrial membrane)
   Genes: TAZ1
   Evidence: PMID 22345606